One subsystem of ST31246_grampos_2022gapclosed (jeremymchacon/comets_protocols), a genome-scale metabolic model of an organism or community that the file does not name: 5 reactions and 5 genes.
The model file names no subsystems; reactions are grouped by the subsystem or pathway that their identifiers have in BiGG, VMH, KEGG or MetaCyc, so a group may be only a fragment of its pathway.

- CTP + H+ + H2O => Ammonium + UTP in the cytosol. DCTP deaminase (EC 3.5.4.13), encoded by ST2698412005.
- H2O + UTP => H+ + Phosphate + UDP in the cytosol. Nucleoside-triphosphatase (UTP) (EC 3.6.1.5), encoded by ST2698412989.
- Cytidine + ITP => CMP + H+ + IDP in the cytosol. ITP:cytidine 5'-phosphotransferase (EC 2.7.1.48), encoded by G_ST2698408662 or ST2698414277.
- DUMP + H+ + 5,10-Methylenetetrahydrofolate + NADPH => DTMP + NADP+ + 5,6,7,8-Tetrahydrofolate in the cytosol. Thymidylate synthase (FAD dependent) (EC 2.1.1.148), encoded by ST2698410195.
- ITP + Uridine => H+ + IDP + UMP in the cytosol. Uridine kinase (ITP:Uridine) (EC 2.7.1.48), encoded by G_ST2698408662 or ST2698414277.

Genes: ST2698412005, G_ST2698408662, ST2698414277, ST2698412989, ST2698410195

Subsystem: Pyrimidine metabolism